Path2Models BMID000000140962: alpha-Linolenic acid metabolism
Organism: Geobacter uraniireducens (strain Rf4)
6 reactions and 4 genes.
The model assigns no subsystems; reactions are grouped by the KEGG pathway of their KEGG reaction, so a group may be only a fragment of its pathway. Arrows are two-way because the pipeline did not curate directions.

- CoA + OPC4-3-ketoacyl-CoA ⇌ acetyl-CoA(4-) + jasmonoyl-CoA in the intracellular. R07899 (EC 2.3.1.16), encoded by Gura_1592 or MetaCyc_GI6A_1613_MONOMER. KEGG R07899.
- CoA + OPC6-3-ketoacyl-CoA ⇌ acetyl-CoA(4-) + OPC4-CoA in the intracellular. R07895 (EC 2.3.1.16), encoded by Gura_1592 or MetaCyc_GI6A_1613_MONOMER. KEGG R07895.
- CoA + OPC8-3-ketoacyl-CoA ⇌ acetyl-CoA(4-) + OPC6-CoA in the intracellular. R07891 (EC 2.3.1.16), encoded by Gura_1592 or MetaCyc_GI6A_1613_MONOMER. KEGG R07891.
- H2O + OPC4-trans-2-enoyl-CoA ⇌ OPC4-3-hydroxyacyl-CoA in the intracellular. R07897 (EC 4.2.1.17, 4.2.1.74), encoded by MetaCyc_GI6A_1619_MONOMER or MetaCyc_GI6A_3084_MONOMER. KEGG R07897.
- H2O + OPC8-trans-2-enoyl-CoA ⇌ OPC8-3-hydroxyacyl-CoA in the intracellular. R07889 (EC 4.2.1.17, 4.2.1.74), encoded by MetaCyc_GI6A_1619_MONOMER or MetaCyc_GI6A_3084_MONOMER. KEGG R07889.
- H2O + OPC6-trans-2-enoyl-CoA ⇌ OPC6-3-hydroxyacyl-CoA in the intracellular. R07893 (EC 4.2.1.17, 4.2.1.74), encoded by MetaCyc_GI6A_1619_MONOMER or MetaCyc_GI6A_3084_MONOMER. KEGG R07893.

Genes: Gura_1592, MetaCyc_GI6A_1613_MONOMER, MetaCyc_GI6A_1619_MONOMER, MetaCyc_GI6A_3084_MONOMER